Organism: Rattus norvegicus
Category: Metabolic

Summary
A triglyceride (TG, triacylglycerol, TAG, or triacylglyceride) is an ester derived from glycerol and three fatty acids. Triglycerides are the main constituents of body fat in humans and other animals, as well as vegetable fat. They are also present in the blood to enable the bidirectional transference of adipose fat and blood glucose from the liver, and are a major component of human skin oils (Wikipedia). De novo biosynthesis of triglycerides is also known as the phosphatidic acid pathway, and it is mainly associated with the liver and adipose tissue. All membrane-localized enzymes are coloured dark green in the image. First, dihydroxyacetone phosphate (or glycerone phosphate) from glycolysis is used by the cytosolic enzyme glycerol-3-phosphate dehydrogenase [NAD(+)] to synthesize sn-glycerol 3-phosphate. Second, the mitochondrial outer membrane enzyme glycerol-3-phosphate acyltransferase esterifies an acyl-group to the sn-1 position of sn-glycerol 3-phosphate to form 1-acyl-sn-glycerol 3-phosphate (lysophosphatidic acid or LPA). The next three steps are localized to the endoplasmic reticulum membrane. The enzyme 1-acyl-sn-glycerol-3-phosphate acyltransferase converts LPA into phosphatidic acid (1,2-diacyl-sn-glycerol 3-phosphate) by esterifying an acyl-group to the sn-2 position of the glycerol backbone. Next, magnesium-dependent phosphatidate phosphatase catalyzes the conversion of phosphatidic acid into diacylglycerol. Last, the enzyme diacylglycerol O-acyltransferase synthesizes triacylglycerol from diacylglycerol and a fatty acyl-CoA.

Reactions and transport
1. NADH + Dihydroxyacetone phosphate + Hydrogen Ion => NAD + Glycerol 3-phosphate; enzyme: Glycerol-3-phosphate dehydrogenase [NAD(+)], cytoplasmic (Gpd1l)
2. Decanoyl-CoA + Glycerol 3-phosphate => Coenzyme A + LPA(10:0/0:0); enzyme: Glycerol-3-phosphate acyltransferase 2, mitochondrial (Gpat2)
3. Transport: LPA(10:0/0:0) [Mitochondrial Outer Membrane] => LPA(10:0/0:0) [Endoplasmic Reticulum Membrane]
4. Lauroyl-CoA + LPA(10:0/0:0) => Coenzyme A + PA(10:0/12:0); enzyme: 1-acylglycerol-3-phosphate O-acyltransferase 1
5. PA(10:0/12:0) + Water => DG(10:0/12:0/0:0) + Phosphate; enzyme: Lipin 2
6. Anteisoheneicosanoyl-CoA + DG(10:0/12:0/0:0) => Coenzyme A + TG(10:0/12:0/a-21:0); enzyme: Diacylglycerol O-acyltransferase (Dgat1)

Linked pathways
Glycolysis via Dihydroxyacetone phosphate

Proteins
Glycerol-3-phosphate dehydrogenase [NAD(+)] (Gpd1l, D3ZAP9); Glycerol-3-phosphate acyltransferase 2, mitochondrial (Gpat2, D3ZI76); 1-acylglycerol-3-phosphate O-acyltransferase 1; Lipin 2; Diacylglycerol O-acyltransferase 1 (Dgat1, Q9ERM3)

Metabolites
Anteisoheneicosanoyl-CoA; Coenzyme A; DG(10:0/12:0/0:0); Decanoyl-CoA; Dihydroxyacetone phosphate; Glycerol 3-phosphate; Hydrogen Ion; LPA(10:0/0:0); Lauroyl-CoA; NAD; NADH; PA(10:0/12:0); Phosphate; TG(10:0/12:0/a-21:0); Water

Pathway: De Novo Triacylglycerol Biosynthesis TG(10:0/12:0/a-21:0) (SMP0104864, PW105905)